One subsystem of ZS_bin_9_pep (JianfengLiu1/Biohydrogen_GEMs_iMeta), a genome-scale metabolic model of an organism or community that the file does not name: 4 reactions and 5 genes.
The model file names no subsystems; reactions are grouped by the subsystem or pathway that their identifiers have in BiGG, VMH, KEGG or MetaCyc, so a group may be only a fragment of its pathway.

1. Alanyl aminopeptidase (cys-gly), EC 3.4.11.1, 3.4.11.2, 3.4.11.23, 3.4.13.-, 3.4.13.18
   Cys Gly + H2O → L-Cysteine + Glycine  (cytosol)
   Genes: ZS_bin_9_GM000772 or (ZS_bin_9_GM000747 and ZS_bin_9_GM000790)

2. Cysteine Desulfhydrase, EC 4.4.1.1, 4.4.1.28, 4.4.1.8
   L-Cysteine + H2O → Hydrogen sulfide + Ammonium + Pyruvate  (cytosol)
   Genes: ZS_bin_9_GM001033

3. 3',5'-bisphosphate nucleotidase, EC 3.1.3.7, 3.1.3.97
   H2O + Adenosine 3',5'-bisphosphate → AMP + Phosphate  (cytosol)
   Genes: ZS_bin_9_GM000777

4. Serine O-acetyltransferase, EC 2.3.1.30
   Acetyl-CoA + L-Serine ⇌ O-Acetyl-L-serine + CoA  (cytosol)

Subsystem: Cysteine Metabolism